Pyrimidine metabolism in Yarrowia lipolytica CLIB122
Subsystem of blankName (bioengtaltech/eciYali5-GEM), a genome-scale metabolic model of Yarrowia lipolytica CLIB122. It holds 103 reactions and 28 genes.

- NADPH [mitochondrion] + H+_p+1 [mitochondrion] + TRX1-disulphide [mitochondrion] + 0.17968 prot_Q6C4U8 [cytoplasm] + 0.285652 prot_Q6C7L4 [cytoplasm] → NADP(+) [mitochondrion] + TRX1 [mitochondrion]. thioredoxin reductase (NADPH), encoded by YALI0E23540g and YALI0D27126g.
- NADPH [mitochondrion] + H+_p+1 [mitochondrion] + TRX1-disulphide [mitochondrion] + 0.00349877 prot_Q6C399 [cytoplasm] + 0.015834 prot_Q6C5H4 [cytoplasm] → NADP(+) [mitochondrion] + TRX1 [mitochondrion]. thioredoxin reductase (NADPH), encoded by YALI0E18029g and YALI0F01496g.
- UDP + ADP + 3.7102 prot_Q6C2B0 → ATP + UMP in the cytoplasm. UMP kinase (reversible), encoded by YALI0F09339g.
- ATP + UMP + 0.0304595 prot_Q6C2B0 → UDP + ADP in the cytoplasm. UMP kinase, encoded by YALI0F09339g.
- UMP + H2O + 0.476296 prot_Q6C090 → uridine + phosphate in the cytoplasm. 5'-nucleotidase (UMP), encoded by YALI0F26785g.
- ATP + uridine + 71.6015 prot_Q6C3Z7 → H+_p+1 + ADP + UMP in the cytoplasm. uridine kinase (ATP:uridine), encoded by YALI0E31009g.
- H+_p+1 + NADPH + TRX1-disulphide + 0.0945612 prot_Q6C399 + 0.285652 prot_Q6C7L4 → NADP(+) + TRX1 in the cytoplasm. thioredoxin reductase (NADPH), encoded by YALI0D27126g and YALI0F01496g.
- CTP + TRX1 + 0.226996 prot_Q6C399 → H2O + dCTP + TRX1-disulphide in the cytoplasm. ribonucleoside-triphosphate reductase (CTP), encoded by YALI0F01496g.
- H+_p+1 + H2O + dCTP + 0.00687183 prot_Q6CAZ2 → ammonium + dUTP in the cytoplasm. dCTP deaminase, encoded by YALI0C23210g.
- H2O + dUTP + 0.48776 prot_Q6C141 → H+_p+1 + diphosphate + dUMP in the cytoplasm. dUTP diphosphatase, encoded by YALI0F19448g.
- H+_p+1 + cytidine + H2O + 0.959201 prot_Q6C8T8 → uridine + ammonium in the cytoplasm. cytidine deaminase, encoded by YALI0D17072g.
- uridine + GTP + 71.6015 prot_Q6C3Z7 → H+_p+1 + UMP + GDP in the cytoplasm. uridine kinase (GTP:uridine), encoded by YALI0E31009g.
- H+_p+1 + H2O + cytosine + 0.0264722 prot_Q6C0Q9 → ammonium + uracil in the cytoplasm. cytosine deaminase, encoded by YALI0F22517g.
- PRPP + uracil + 1.09586 prot_Q6BZS4 → UMP + diphosphate in the cytoplasm. uracil phosphoribosyltransferase, encoded by YALI0F31273g.
- H+_p+1 + UDP + UMP + 81.6874 prot_Q6C3Z7 → uridine + UTP in the cytoplasm. UTP:uridine 5'-phosphotransferase (reversible), encoded by YALI0E31009g.
- uridine + UTP + 71.6015 prot_Q6C3Z7 → H+_p+1 + UDP + UMP in the cytoplasm. UTP:uridine 5'-phosphotransferase, encoded by YALI0E31009g.
- H+_p+1 + H2O + dCMP + 0.00687183 prot_Q6CAZ2 → ammonium + dUMP in the cytoplasm. dCMP deaminase, encoded by YALI0C23210g.
- 5,10-methylenetetrahydrofolate + dUMP + 0.195075 prot_Q6CCB3 → dihydrofolic acid + dTMP in the cytoplasm. thymidylate synthase, encoded by YALI0C10901g.
- H2O + dTMP + 0.615051 prot_Q6C090 → phosphate + thymidine in the cytoplasm. 5'-nucleotidase (dTMP), encoded by YALI0F26785g.
- phosphate + thymidine + 0.0779856 prot_Q6BZX6 → 2-deoxy-D-ribofuranose 1-phosphate + thymine in the cytoplasm. thymidine phosphorylase, encoded by YALI0F30129g.
- 2-deoxy-D-ribofuranose 1-phosphate + thymine + 2.31606 prot_Q6BZX6 → phosphate + thymidine in the cytoplasm. thymidine phosphorylase (reversible), encoded by YALI0F30129g.
- uracil + 2-deoxy-D-ribofuranose 1-phosphate + 2.31606 prot_Q6BZX6 → phosphate + 2'-deoxyuridine in the cytoplasm. deoxyuridine phosphorylase (reversible), encoded by YALI0F30129g.
- phosphate + 2'-deoxyuridine + 0.0779856 prot_Q6BZX6 → uracil + 2-deoxy-D-ribofuranose 1-phosphate in the cytoplasm. deoxyuridine phosphorylase, encoded by YALI0F30129g.
- ATP + dTMP + 0.0989885 prot_Q6CC22 → ADP + dTDP in the cytoplasm. dTMP kinase, encoded by YALI0C13354g.
- ADP + dTDP + 0.0782301 prot_Q6CC22 → ATP + dTMP in the cytoplasm. dTMP kinase (reversible), encoded by YALI0C13354g.
- ATP + dTDP + 0.201669 prot_Q6C2B5 → ADP + dTTP in the cytoplasm. nucleoside diphosphate kinase, encoded by YALI0F09229g.
- ADP + dTTP + 0.33692 prot_Q6C2B5 → ATP + dTDP in the cytoplasm. nucleoside diphosphate kinase (reversible), encoded by YALI0F09229g.
- H2O + dTDP + 133.318 prot_Q6CBD9 → H+_p+1 + phosphate + dTMP in the cytoplasm. dTDP phosphohydrolase, encoded by YALI0C19712g.
- H+_p+1 + H2O + deoxycytidine + 14.9826 prot_Q6C8T8 → ammonium + 2'-deoxyuridine in the cytoplasm. deoxycytidine deaminase, encoded by YALI0D17072g.
- H+_p+1 + N-carbamoyl-L-aspartate + 0.120032 prot_Q6C0P7 → H2O + (S)-dihydroorotate in the cytoplasm. dihydroorotase (reversible), encoded by YALI0F22781g.
- H2O + (S)-dihydroorotate + 0.0991311 prot_Q6C0P7 → H+_p+1 + N-carbamoyl-L-aspartate in the cytoplasm. dihydroorotase, encoded by YALI0F22781g.
- H+_p+1 + orotidine 5'-(dihydrogen phosphate) + 0.780944 prot_standard → UMP + CO2 in the cytoplasm. orotidine-5'-phosphate decarboxylase, no gene assigned.
- H+_p+1 + UMP + IDP + 72.4517 prot_Q6C3Z7 → uridine + ITP in the cytoplasm. ITP:uridine 5'-phosphotransferase (reversible), encoded by YALI0E31009g.
- uridine + ITP + 71.6015 prot_Q6C3Z7 → H+_p+1 + UMP + IDP in the cytoplasm. ITP:uridine 5'-phosphotransferase, encoded by YALI0E31009g.
- H+_p+1 + ADP + CMP + 60.8581 prot_Q6C3Z7 → ATP + cytidine in the cytoplasm. ATP:cytidine 5'-phosphotransferase (reversible), encoded by YALI0E31009g.
- cytidine + GTP + 4.38559 prot_Q6C3Z7 → H+_p+1 + GDP + CMP in the cytoplasm. cytidine kinase (GTP), encoded by YALI0E31009g.
- H+_p+1 + UDP + CMP + 60.8581 prot_Q6C3Z7 → cytidine + UTP in the cytoplasm. UTP:cytidine 5'-phosphotransferase (reversible), encoded by YALI0E31009g.
- ATP + cytidine + 4.38559 prot_Q6C3Z7 → H+_p+1 + ADP + CMP in the cytoplasm. ATP:cytidine 5'-phosphotransferase, encoded by YALI0E31009g.
- H+_p+1 + IDP + CMP + 60.8581 prot_Q6C3Z7 → cytidine + ITP in the cytoplasm. ITP:cytidine 5'-phosphotransferase (reversible), encoded by YALI0E31009g.
- cytidine + UTP + 4.38559 prot_Q6C3Z7 → H+_p+1 + UDP + CMP in the cytoplasm. UTP:cytidine 5'-phosphotransferase, encoded by YALI0E31009g.
- H+_p+1 + dADP + CMP + 60.8581 prot_Q6C3Z7 → cytidine + dATP in the cytoplasm. dATP:cytidine 5'-phosphotransferase (reversible), encoded by YALI0E31009g.
- cytidine + ITP + 4.38559 prot_Q6C3Z7 → H+_p+1 + IDP + CMP in the cytoplasm. ITP:cytidine 5'-phosphotransferase, encoded by YALI0E31009g.
- H+_p+1 + UMP + dADP + 81.6874 prot_Q6C3Z7 → uridine + dATP in the cytoplasm. dATP:uridine 5'-phosphotransferase (reversible), encoded by YALI0E31009g.
- uridine + dATP + 71.6015 prot_Q6C3Z7 → H+_p+1 + UMP + dADP in the cytoplasm. dATP:uridine 5'-phosphotransferase, encoded by YALI0E31009g.
- H+_p+1 + UMP + dGDP + 81.6874 prot_Q6C3Z7 → uridine + dGTP in the cytoplasm. dGTP:uridine 5'-phosphotransferase (reversible), encoded by YALI0E31009g.
- uridine + dGTP + 71.6015 prot_Q6C3Z7 → H+_p+1 + UMP + dGDP in the cytoplasm. dGTP:uridine 5'-phosphotransferase, encoded by YALI0E31009g.
- H+_p+1 + dGDP + CMP + 60.8581 prot_Q6C3Z7 → cytidine + dGTP in the cytoplasm. dGTP:cytidine 5'-phosphotransferase (reversible), encoded by YALI0E31009g.
- cytidine + dATP + 4.38559 prot_Q6C3Z7 → H+_p+1 + dADP + CMP in the cytoplasm. dATP:cytidine 5'-phosphotransferase, encoded by YALI0E31009g.
- H+_p+1 + dTDP + CMP + 60.8581 prot_Q6C3Z7 → cytidine + dTTP in the cytoplasm. dTTP:cytidine 5'-phosphotransferase (reversible), encoded by YALI0E31009g.
- cytidine + dGTP + 4.38559 prot_Q6C3Z7 → H+_p+1 + dGDP + CMP in the cytoplasm. dGTP:cytidine 5'-phosphotransferase, encoded by YALI0E31009g.
- H+_p+1 + UMP + dTDP + 81.6874 prot_Q6C3Z7 → uridine + dTTP in the cytoplasm. dTTP:uridine 5'-phosphotransferase (reversible), encoded by YALI0E31009g.
- uridine + dTTP + 71.6015 prot_Q6C3Z7 → H+_p+1 + UMP + dTDP in the cytoplasm. dTTP:uridine 5'-phosphotransferase, encoded by YALI0E31009g.
- H+_p+1 + UMP + dCDP + 81.6874 prot_Q6C3Z7 → uridine + dCTP in the cytoplasm. dCTP:uridine 5'-phosphotransferase (reversible), encoded by YALI0E31009g.
- uridine + dCTP + 71.6015 prot_Q6C3Z7 → H+_p+1 + UMP + dCDP in the cytoplasm. dCTP:uridine 5'-phosphotransferase, encoded by YALI0E31009g.
- H+_p+1 + UMP + dUDP + 81.6874 prot_Q6C3Z7 → uridine + dUTP in the cytoplasm. dUTP:uridine 5'-phosphotransferase (reversible), encoded by YALI0E31009g.
- uridine + dUTP + 71.6015 prot_Q6C3Z7 → H+_p+1 + UMP + dUDP in the cytoplasm. dUTP:uridine 5'-phosphotransferase, encoded by YALI0E31009g.
- H+_p+1 + dCDP + CMP + 60.8581 prot_Q6C3Z7 → cytidine + dCTP in the cytoplasm. dCTP:cytidine 5'-phosphotransferase (reversible), encoded by YALI0E31009g.
- cytidine + dTTP + 4.38559 prot_Q6C3Z7 → H+_p+1 + dTDP + CMP in the cytoplasm. dTTP:cytidine 5'-phosphotransferase, encoded by YALI0E31009g.
- H+_p+1 + dUDP + CMP + 60.8581 prot_Q6C3Z7 → cytidine + dUTP in the cytoplasm. dUTP:cytidine 5'-phosphotransferase (reversible), encoded by YALI0E31009g.
- cytidine + dCTP + 4.38559 prot_Q6C3Z7 → H+_p+1 + dCDP + CMP in the cytoplasm. dCTP:cytidine 5'-phosphotransferase, encoded by YALI0E31009g.
- ADP + dCDP + 3.7551 prot_Q6C2B0 → ATP + dCMP in the cytoplasm. cytidylate kinase (dCMP) (reversible), encoded by YALI0F09339g.
- H2O + dCMP + 0.399163 prot_Q6C090 → phosphate + deoxycytidine in the cytoplasm. 5'-nucleotidase (dCMP), encoded by YALI0F26785g.
- ATP + dCMP + 0.0905441 prot_Q6C2B0 → ADP + dCDP in the cytoplasm. cytidylate kinase (dCMP), encoded by YALI0F09339g.
- ATP + dCDP + 0.00228644 prot_Q6C2B5 → ADP + dCTP in the cytoplasm. nucleoside diphosphate kinase, encoded by YALI0F09229g.
- ADP + dCTP + 0.222974 prot_Q6C2B5 → ATP + dCDP in the cytoplasm. nucleoside diphosphate kinase (reversible), encoded by YALI0F09229g.
- cytidine + dUTP + 4.38559 prot_Q6C3Z7 → H+_p+1 + dUDP + CMP in the cytoplasm. dUTP:cytidine 5'-phosphotransferase, encoded by YALI0E31009g.
- ADP + dUDP + 3.98176 prot_Q6C2B0 → ATP + dUMP in the cytoplasm. uridylate kinase (dUMP) (reversible), encoded by YALI0F09339g.
- ATP + dUMP + 1.13961 prot_Q6C2B0 → ADP + dUDP in the cytoplasm. uridylate kinase (dUMP), encoded by YALI0F09339g.
- ATP + dUDP + 0.00228644 prot_Q6C2B5 → ADP + dUTP in the cytoplasm. nucleoside diphosphate kinase, encoded by YALI0F09229g.
- ADP + dUTP + 0.8862 prot_Q6C2B5 → ATP + dUDP in the cytoplasm. nucleoside diphosphate kinase (reversible), encoded by YALI0F09229g.
- ammonium + dUMP + 0.00687183 prot_Q6CAZ2 → H+_p+1 + H2O + dCMP in the cytoplasm. dCMP deaminase (reversible), encoded by YALI0C23210g.
- H2O + dTTP + 0.00685127 prot_Q6CBD9 → H+_p+1 + phosphate + dTDP in the cytoplasm. dTTP nucleotidohydrolase, encoded by YALI0C19712g.
- L-glutamine + ATP + H2O + UTP + 0.878904 prot_Q6CFN6 → 2 H+_p+1 + ADP + phosphate + CTP + L-glutamate in the cytoplasm. CTP synthase (glutamine), encoded by YALI0B05368g.
- ADP + CTP + 0.0208176 prot_Q6C2B5 → ATP + CDP in the cytoplasm. nucleoside diphosphate kinase (reversible), encoded by YALI0F09229g.
- ADP + CDP + 3.64252 prot_Q6C2B0 → ATP + CMP in the cytoplasm. cytidylate kinase (CMP) (reversible), encoded by YALI0F09339g.
- H2O + CDP + 154.602 prot_Q6CBD9 → H+_p+1 + phosphate + CMP in the cytoplasm. nucleoside diphosphatase, encoded by YALI0C19712g.
- ATP + CDP + 0.00228644 prot_Q6C2B5 → ADP + CTP in the cytoplasm. nucleoside diphosphate kinase, encoded by YALI0F09229g.
- H2O + CTP + 202.333 prot_Q6CBD9 → H+_p+1 + phosphate + CDP in the cytoplasm. nucleoside triphosphatase, encoded by YALI0C19712g.
- CDP + TRX1 + 0.416845 prot_Q6CAF2 → H2O + TRX1-disulphide + dCDP in the cytoplasm. ribonucleotide reductase, encoded by YALI0D03333g.
- CDP + TRX1 + 0.213388 prot_Q6BZQ3 → H2O + TRX1-disulphide + dCDP in the cytoplasm. ribonucleotide reductase, encoded by YALI0F31735g.
- CDP + TRX1 + 0.994078 prot_Q6CFU6 → H2O + TRX1-disulphide + dCDP in the cytoplasm. ribonucleotide reductase, encoded by YALI0B03630g.
- ATP + ammonium + UTP + 1.2598 prot_Q6CFN6 → 2 H+_p+1 + ADP + phosphate + CTP in the cytoplasm. CTP synthase (NH3), encoded by YALI0B05368g.
- H2O + UTP + 0.188244 prot_Q6CBD9 → H+_p+1 + UDP + phosphate in the cytoplasm. nucleoside triphosphatase, encoded by YALI0C19712g.
- ADP + UTP + 0.432095 prot_Q6C2B5 → UDP + ATP in the cytoplasm. nucleoside-diphosphate kinase (ATP:UDP) (reversible), encoded by YALI0F09229g.
- UTP + TRX1 + 0.343533 prot_Q6C399 → H2O + dUTP + TRX1-disulphide in the cytoplasm. ribonucleoside-triphosphate reductase (UTP), encoded by YALI0F01496g.
- H2O + UTP + 0.0598918 prot_Q6CDL9 → H+_p+1 + UMP + diphosphate in the cytoplasm. Uridine triphosphate pyrophosphohydrolase, encoded by YALI0B22924g.
- fumarate + (S)-dihydroorotate + 0.158995 prot_Q6C8K4 → orotate + succinate in the cytoplasm. dihydoorotic acid dehydrogenase, encoded by YALI0D18920g.
- PRPP + orotate + 0.609105 prot_P41923 → diphosphate + orotidine 5'-(dihydrogen phosphate) in the cytoplasm. orotate phosphoribosyltransferase (reversible), encoded by YALI0F21527g.
- diphosphate + orotidine 5'-(dihydrogen phosphate) + 4.67676 prot_P41923 → PRPP + orotate in the cytoplasm. orotate phosphoribosyltransferase, encoded by YALI0F21527g.
- UDP + TRX1 + 0.338031 prot_Q6BZQ3 → H2O + TRX1-disulphide + dUDP in the cytoplasm. ribonucleotide reductase, encoded by YALI0F31735g.
- UDP + TRX1 + 0.254981 prot_Q6C399 + 1.03839 prot_Q6CFU6 → H2O + TRX1-disulphide + dUDP in the cytoplasm. ribonucleotide reductase, encoded by YALI0B03630g and YALI0F01496g.
- ATP + CMP + 0.0161213 prot_Q6C2B0 → ADP + CDP in the cytoplasm. cytidylate kinase (CMP), encoded by YALI0F09339g.
- L-glutamine + 2 ATP + bicarbonate + H2O + 3.6958 prot_Q6CAV8 → 2 H+_p+1 + 2 ADP + carbamoyl phosphate + phosphate + L-glutamate in the cytoplasm. carbamoyl-phosphate synthase (glutamine-hydrolysing), encoded by YALI0C23969g.
- L-aspartate + carbamoyl phosphate + 7.20012 prot_Q6CAV8 → H+_p+1 + N-carbamoyl-L-aspartate + phosphate in the cytoplasm. aspartate carbamoyltransferase, encoded by YALI0C23969g.
- L-aspartate + carbamoyl phosphate + 0.504738 prot_Q6C9Y4 → H+_p+1 + N-carbamoyl-L-aspartate + phosphate in the cytoplasm. aspartate carbamoyltransferase, encoded by YALI0D07370g.
- L-aspartate + carbamoyl phosphate + 0.159822 prot_Q6C6H5 → H+_p+1 + N-carbamoyl-L-aspartate + phosphate in the cytoplasm. aspartate carbamoyltransferase, encoded by YALI0E09493g.
- L-glutamine + 2 ATP + bicarbonate + H2O + 0.294996 prot_Q6C9Y4 → 2 H+_p+1 + 2 ADP + carbamoyl phosphate + phosphate + L-glutamate in the cytoplasm. carbamoyl-phosphate synthase (glutamine-hydrolysing), encoded by YALI0D07370g.
- L-glutamine + 2 ATP + bicarbonate + H2O + 6.6251 prot_Q6C6H5 → 2 H+_p+1 + 2 ADP + carbamoyl phosphate + phosphate + L-glutamate in the cytoplasm. carbamoyl-phosphate synthase (glutamine-hydrolysing), encoded by YALI0E09493g.
- H2O + CMP + 0.349138 prot_Q6C090 → cytidine + phosphate in the cytoplasm. 5'-nucleotidase (CMP), encoded by YALI0F26785g.
- UDP + H2O + 0.240599 prot_Q6CBD9 → H+_p+1 + UMP + phosphate in the cytoplasm. nucleoside diphosphatase, encoded by YALI0C19712g.
- UDP + ATP + 0.00228644 prot_Q6C2B5 → ADP + UTP in the cytoplasm. nucleoside-diphosphate kinase (ATP:UDP), encoded by YALI0F09229g.
- UDP [nucleus] + TRX1 [nucleus] + 0.338031 prot_Q6BZQ3 [cytoplasm] → dUDP [nucleus] + H2O [cytoplasm] + TRX1-disulphide [nucleus]. ribonucleotide reductase, encoded by YALI0F31735g.
- UDP [nucleus] + TRX1 [nucleus] + 0.254981 prot_Q6C399 [cytoplasm] + 1.03839 prot_Q6CFU6 [cytoplasm] → dUDP [nucleus] + H2O [cytoplasm] + TRX1-disulphide [nucleus]. ribonucleotide reductase, encoded by YALI0B03630g and YALI0F01496g.

Genes: YALI0D27126g, YALI0F01496g, YALI0E23540g, YALI0E18029g, YALI0F30129g, YALI0C10901g, YALI0F09339g, YALI0F31273g, YALI0E31009g, YALI0F26785g, YALI0C23969g, YALI0D07370g, YALI0E09493g, YALI0B05368g, YALI0D17072g, YALI0F22517g, YALI0C23210g, YALI0F22781g, YALI0C13354g, YALI0F19448g, YALI0D18920g, YALI0C19712g, YALI0F09229g, YALI0F21527g, YALI0D03333g, YALI0F31735g, YALI0B03630g, YALI0B22924g